SRR9220738.asm1 (Gibbons-Lab/2021_microbiome_course_data): Transport, Outer Membrane
Organism: an organism or community that the file does not name
24 reactions.
The model file names no subsystems; reactions are grouped by the subsystem or pathway that their identifiers have in BiGG, VMH, KEGG or MetaCyc, so a group may be only a fragment of its pathway.

1. 1,4-alpha-D-glucan transport via diffusion (extracellular to periplasm) irreversible, EC 2.4.1.161
   1,4-alpha-D-glucan [extracellular space] => 1,4-alpha-D-glucan [periplasm]

2. 2 5 diketo D gluconate transport via diffusion  extracellular to periplasm
   2,5-diketo-D-gluconate [extracellular space] <=> 2,5-diketo-D-gluconate [periplasm]

3. Ketogluconate transport via diffusion  extracellular to periplasm
   2-Dehydro-D-gluconate [extracellular space] <=> 2-Dehydro-D-gluconate [periplasm]

4. 3OXOADPt LPAREN ex RPAREN
   3-Oxoadipate [extracellular space] <=> 3-Oxoadipate [periplasm]

5. Protocatechuate outher membrane transport
   3,4-Dihydroxybenzoate [extracellular space] <=> 3,4-Dihydroxybenzoate [periplasm]

6. 4-Hydroxybenzoate transport (extracellular)
   4-Hydroxybenzoate [extracellular space] <=> 4-Hydroxybenzoate [periplasm]

7. 4 Oxopentanoate transport via diffusion
   4 Oxopentanoate [extracellular space] <=> 4 Oxopentanoate [periplasm]

8. Adenosine transport via diffusion (extracellular to periplasm)
   Adenosine [extracellular space] <=> Adenosine [periplasm]

9. Benzyl alcohol transport via diffusion (extraorganism to periplasm)
   Benzyl alcohol [periplasm] <=> Benzyl alcohol [extracellular space]

10. Co transport via diffusion (extracellular to periplasm)
   Carbon monoxide [extracellular space] <=> Carbon monoxide [periplasm]
   Genes: none (spontaneous)

11. Creatine transport via diffusion  extracellular to periplasm
   Creatine cytosol [extracellular space] <=> Creatine cytosol [periplasm]

12. Creatinine transport via diffusion  extracellular to periplasm
   Creatinine [extracellular space] <=> Creatinine [periplasm]

13. Ferric-dicitrate transport via ton system (extracellular)
   Fe(III)dicitrate [extracellular space] + H+ [periplasm] => Fe(III)dicitrate [periplasm] + H+ [cytosol]

14. Fe-enterobactin transport via ton system (extracellular)
   Fe-enterobactin [extracellular space] + H+ [periplasm] => Fe-enterobactin [periplasm] + H+ [cytosol]

15. Glutarate transport via diffusion  extracellular to periplasm
   Glutarate [extracellular space] <=> Glutarate [periplasm]

16. Bicarbonate transport via diffusion (extracellular to periplasm)
   Bicarbonate [extracellular space] <=> Bicarbonate [periplasm]

17. MaltoseMaltotriose transport via diffusion (extracellular to periplasm) irreversible
   Maltose [extracellular space] => Maltose [periplasm]

18. Phenylethanol transport difusion
   Phenylethyl alcohol [extracellular space] <=> Phenylethyl alcohol [periplasm]

19. R 3 Hydroxy acid transport diffusion C101  extracellular to periplasm
   3 Hydroxy 4Z decenic acid [periplasm] <=> 3 Hydroxy 4Z decenic acid [extracellular space]

20. R 3 Hydroxy acid transport diffusion C50  extracellular to periplasm
   3 Hydroxypentanoic acid [periplasm] <=> 3 Hydroxypentanoic acid [extracellular space]

21. R 3 Hydroxy acid transport diffusion C80  extracellular to periplasm
   3 hydroxyoctanoic acid [periplasm] <=> 3 hydroxyoctanoic acid [extracellular space]

22. Salmochelin S4 Fe III transport via ton system extracellular
   H+ [periplasm] + Salmochelin-S4-Fe-III [extracellular space] => H+ [cytosol] + Salmochelin-S4-Fe-III [periplasm]

23. Trinitrotoluene transport via diffusion  extracellular to periplasm  irreversible
   2 4 6 Trinitrotoluene [extracellular space] => 2 4 6 Trinitrotoluene [periplasm]

24. Uridine transport via diffusion (extracellular to periplasm)
   Uridine [extracellular space] <=> Uridine [periplasm]